One subsystem of Model Exported from COBRA Toolbox (emilpaulitz/PCM), a genome-scale metabolic model of Arabidopsis thaliana: 13 reactions and 34 genes.

1. 2-phospho-D-glycerate hydro-lyase (phosphoenolpyruvate-forming), EC 4.2.1.11
   2-Phosphoglycerate <=> H2O, water + Phosphoenolpyruvate  (chloroplast)
   Genes: LOC103701678 or lcl_NC_052392.1_prot_XP_008782057.1_1617

2. acetaldehyde:NAD+ oxidoreductase, EC 1.2.1.3, 1.2.1.5
   H2O, water + NAD+ + Acetaldehyde => NADH + Acetate + 2 H+, proton  (chloroplast)
   Genes: ALDH3I1
   Note: Imported from aragem model, gpr from Uniprot

3. Acetate:CoA ligase (AMP-forming), EC 6.2.1.1
   Adenosine 5-triphosphate + CoA + Acetate => Diphosphate, Pyrophosphate + Adenosine 5-monophosphate + [FA0705] CoA 2:0 [Acetyl coenzyme A]  (chloroplast)
   Genes: lcl_NC_052405.1_prot_XP_008811062.2_889

4. pyruvate:pyruvate acetaldehydetransferase (decarboxylating);, EC 2.2.1.6
   2 Pyruvate + H+, proton => CO2, carbon dioxide + 2-Acetolactate  (chloroplast)
   Genes: LOC103713706

5. ATP:D-fructose-6-phosphate 1-phosphotransferase, EC 2.7.1.11
   Adenosine 5-triphosphate + H+, proton + D-Fructose 6-phosphate => Adenosine 5-diphosphate + Fructose 1,6-bisphosphate  (chloroplast)
   Genes: LOC103701533 or LOC103711028 or LOC103716412

6. Pyr kinase, EC 2.7.1.40
   Adenosine 5-diphosphate + Phosphoenolpyruvate + H+, proton => Adenosine 5-triphosphate + Pyruvate  (chloroplast)
   Genes: (PKp3 and (lcl_NC_052407.1_prot_XP_008802273.2_361 or lcl_NC_052407.1_prot_XP_008802274.2_360)) or ((lcl_NC_052407.1_prot_XP_008802273.2_361 or lcl_NC_052407.1_prot_XP_008802274.2_360) and PKP-BETA1)

7. ATP:pyruvate,phosphate phosphotransferase, EC 2.7.9.1
   Adenosine 5-triphosphate + Orthophosphate + Pyruvate => Diphosphate, Pyrophosphate + Adenosine 5-monophosphate + Phosphoenolpyruvate + H+, proton  (chloroplast)
   Genes: lcl_NC_052392.1_prot_XP_008795092.2_2602

8. ATP:pyruvate,water phosphotransferase, EC 2.7.9.2
   H2O, water + Adenosine 5-triphosphate + Pyruvate => Orthophosphate + Adenosine 5-monophosphate + Phosphoenolpyruvate + 2 H+, proton  (chloroplast)
   Genes: GRMZM2G412611_T01.CDS
   Note: Evidence and GPR from Uniprot or BRENDA

9. acetaldehyde:NADP+ oxidoreductase, EC 1.2.1.4, 1.2.1.5
   H2O, water + NADP+ + Acetaldehyde => NADPH + Acetate + 2 H+, proton  (chloroplast)
   Note: Imported from aragem model, gpr from Uniprot

10. D-glyceraldehyde 3-phosphate:NADP+ oxidoreductase, EC 1.2.1.9, 1.2.1.90
   H2O, water + NADP+ + Glyceraldehyde 3-phosphate => NADPH + 2 H+, proton + 3-Phosphoglycerate  (chloroplast)
   Note: Imported from aragem model, gpr from Uniprot

11. D-glyceraldehyde-3-phosphate aldose-ketose-isomerase, EC 5.3.1.1
   Glyceraldehyde 3-phosphate <=> Dihydroxyacetone phosphate  (chloroplast)
   Genes: LOC103714060

12. D-glucose 1-epimerase, EC 5.1.3.3
   alpha-D-Glucose <=> beta-D-Glucose  (chloroplast)
   Genes: GRMZM2G047592_T01.CDS or GRMZM2G047592_T02.CDS or GRMZM2G047592_T03.CDS or GRMZM2G041356_T02.CDS or GRMZM5G898915_T05.CDS or GRMZM2G100452_T01.CDS or GRMZM2G125233_T02.CDS or GRMZM2G092621_T01.CDS or GRMZM2G041356_T01.CDS or GRMZM2G125233_T01.CDS or GRMZM5G898915_T01.CDS or GRMZM2G315401_T02.CDS or GRMZM5G898915_T02.CDS or GRMZM2G315401_T01.CDS or GRMZM2G056629_T01.CDS or GRMZM5G898915_T04.CDS or GRMZM2G056629_T02.CDS or GRMZM2G056629_T03.CDS or GRMZM5G898915_T03.CDS
   Note: Evidence and GPR from Uniprot or BRENDA

13. rxn00544, EC 4.1.1.1
   ThPP, Thiamine pyrophosphate + Acetaldehyde => 2-(alpha-Hydroxyethyl)thiamine diphosphate  (chloroplast)
   Genes: unknown gene
   Note: Evidence and GPR from Uniprot or BRENDA

Genes: LOC103713706, lcl_NC_052392.1_prot_XP_008795092.2_2602, lcl_NC_052405.1_prot_XP_008811062.2_889, LOC103701678, lcl_NC_052392.1_prot_XP_008782057.1_1617, LOC103701533, LOC103711028, LOC103716412, LOC103714060, PKp3, lcl_NC_052407.1_prot_XP_008802273.2_361, lcl_NC_052407.1_prot_XP_008802274.2_360, PKP-BETA1, ALDH3I1, GRMZM2G047592_T01.CDS, GRMZM2G047592_T02.CDS, GRMZM2G047592_T03.CDS, GRMZM2G041356_T02.CDS, GRMZM5G898915_T05.CDS, GRMZM2G100452_T01.CDS, GRMZM2G125233_T02.CDS, GRMZM2G092621_T01.CDS, GRMZM2G041356_T01.CDS, GRMZM2G125233_T01.CDS, GRMZM5G898915_T01.CDS, GRMZM2G315401_T02.CDS, GRMZM5G898915_T02.CDS, GRMZM2G315401_T01.CDS, GRMZM2G056629_T01.CDS, GRMZM5G898915_T04.CDS, GRMZM2G056629_T02.CDS, GRMZM2G056629_T03.CDS, GRMZM5G898915_T03.CDS, GRMZM2G412611_T01.CDS

Subsystem: Glycolysis / Gluconeogenesis